Metabolic pathways - Polaromonas naphthalenivorans (part 7 of 9)
KEGG pathway pna01100
Organism: Polaromonas naphthalenivorans (Prokaryotes > Bacteria > Betaproteobacteria > Polaromonas)
Projected from a reference pathway through KEGG orthologs, so not all of it need apply to this organism.

Further reactions
* Propanoyl-CoA <=> 2-Methylacetoacetyl-CoA. Propanoyl-CoA + Acetyl-CoA <=> CoA + 2-Methylacetoacetyl-CoA (R00927, EC 2.3.1.16). Catalysed by acetyl-CoA acyltransferase: Pnap_1843, Pnap_3474.
* 2-Chloro-3-oxoadipate <=> 2,5-Dichloro-4-oxohex-2-enedioate. 2,5-Dichloro-4-oxohex-2-enedioate + 2 NADH + 2 H+ <=> 2-Chloro-3-oxoadipate + Hydrochloric acid + 2 NAD+ (R06848, EC 1.3.1.32). Catalysed by maleylacetate reductase: Pnap_3908.
* L-Glutamate <=> L-Glutamine. L-Glutamine + H2O <=> L-Glutamate + Ammonia (R00256, EC 3.5.1.38, 6.3.5.5). Catalysed by carbamoyl-phosphate synthase large subunit: Pnap_1775; carbamoyl-phosphate synthase small subunit: Pnap_1774; glutamin-(asparagin-)ase: Pnap_0442.
* L-Glutamate <=> D-Glutamate (R00260, EC 5.1.1.3). Catalysed by glutamate racemase: Pnap_2884.
* 2-Oxoglutarate <=> L-Glutamate. 2 L-Glutamate + NADP+ <=> L-Glutamine + 2-Oxoglutarate + NADPH + H+ (R00114, EC 1.4.1.13). Catalysed by glutamate synthase (NADPH) large chain: Pnap_0683; glutamate synthase (NADPH) small chain: Pnap_0684.
* L-Glutamate <=> (S)-1-Pyrroline-5-carboxylate. (S)-1-Pyrroline-5-carboxylate + NAD+ + 2 H2O <=> L-Glutamate + NADH + H+ (R00707, EC 1.2.1.88). Catalysed by RHH-type transcriptional regulator, proline utilization regulon repressor / proline dehydrogenase / delta 1-pyrroline-5-carboxylate dehydrogenase: Pnap_4070.
* 2-Oxoglutarate <=> L-Glutamate. L-Glutamate + NAD+ + H2O <=> 2-Oxoglutarate + Ammonia + NADH + H+ (R00243, EC 1.4.1.2, 1.4.1.3). Catalysed by glutamate dehydrogenase (NAD(P)+): Pnap_1441; glutamate dehydrogenase: Pnap_2078.
* 2-Hydroxy-3-oxopropanoate <=> 2-Dehydro-3-deoxy-D-glucarate. 2-Hydroxy-3-oxopropanoate + Pyruvate <=> 2-Dehydro-3-deoxy-D-glucarate (R03277, EC 4.1.2.20). Catalysed by 2-dehydro-3-deoxyglucarate aldolase: Pnap_1599.
* Glyoxylate <=> Glycolate. Glycolate + NADP+ <=> Glyoxylate + NADPH + H+ (R00465, EC 1.1.1.79). Catalysed by glyoxylate/hydroxypyruvate/2-ketogluconate reductase: Pnap_1622; glyoxylate/hydroxypyruvate reductase: Pnap_0476.
* L-erythro-4-Hydroxyglutamate <=> L-1-Pyrroline-3-hydroxy-5-carboxylate. L-1-Pyrroline-3-hydroxy-5-carboxylate + NAD+ + 2 H2O <=> L-erythro-4-Hydroxyglutamate + NADH + H+ (R04444, EC 1.2.1.88). Catalysed by RHH-type transcriptional regulator, proline utilization regulon repressor / proline dehydrogenase / delta 1-pyrroline-5-carboxylate dehydrogenase: Pnap_4070.
* L-erythro-4-Hydroxyglutamate <=> L-1-Pyrroline-3-hydroxy-5-carboxylate. L-1-Pyrroline-3-hydroxy-5-carboxylate + NADP+ + 2 H2O <=> L-erythro-4-Hydroxyglutamate + NADPH + H+ (R04445, EC 1.2.1.88). Catalysed by RHH-type transcriptional regulator, proline utilization regulon repressor / proline dehydrogenase / delta 1-pyrroline-5-carboxylate dehydrogenase: Pnap_4070.
* L-erythro-4-Hydroxyglutamate <=> L-4-Hydroxyglutamate semialdehyde. L-erythro-4-Hydroxyglutamate + NADH + H+ <=> L-4-Hydroxyglutamate semialdehyde + NAD+ + H2O (R05051, EC 1.2.1.88). Catalysed by RHH-type transcriptional regulator, proline utilization regulon repressor / proline dehydrogenase / delta 1-pyrroline-5-carboxylate dehydrogenase: Pnap_4070.
* (4R)-4-Hydroxy-2-oxoglutarate <=> L-erythro-4-Hydroxyglutamate. D-Aspartate + (4R)-4-Hydroxy-2-oxoglutarate <=> Oxaloacetate + L-erythro-4-Hydroxyglutamate (R05053, EC 2.6.1.21). Catalysed by D-alanine transaminase: Pnap_0246.
* Glyoxylate <=> Glycolate. Glycolate + Acceptor <=> Glyoxylate + Reduced acceptor (R00476, EC 1.1.99.14). Catalysed by glycolate dehydrogenase FAD-linked subunit: Pnap_0293; glycolate dehydrogenase FAD-binding subunit: Pnap_0123; glycolate dehydrogenase iron-sulfur subunit: Pnap_0125.
* Glycine <=> L-Threonine. L-Threonine <=> Glycine + Acetaldehyde (R00751, EC 4.1.2.48). Catalysed by threonine aldolase: Pnap_3651.
* D-Threonine <=> Glycine. D-Threonine <=> Glycine + Acetaldehyde (R08195, EC 4.1.2.42). Catalysed by D-threonine aldolase: Pnap_0513.
* alpha-Aminopropiononitrile <=> Alanine. alpha-Aminopropiononitrile + 2 H2O <=> Alanine + Ammonia (R03542, EC 3.5.5.1). Catalysed by nitrilase: Pnap_2104, Pnap_4743.
* gamma-Amino-gamma-cyanobutanoate <=> Glutamate. gamma-Amino-gamma-cyanobutanoate + 2 H2O <=> Glutamate + Ammonia (R01887, EC 3.5.5.1). Catalysed by nitrilase: Pnap_2104, Pnap_4743.
* Pyruvate <=> (S)-Lactate. (S)-Lactate + 2 Ferricytochrome c <=> Pyruvate + 2 Ferrocytochrome c + 2 H+ (R00196, EC 1.1.2.3). Catalysed by L-lactate dehydrogenase (cytochrome): Pnap_3154.
* Acetate <=> Acetyl adenylate. ATP + Acetate <=> Diphosphate + Acetyl adenylate (R00316, EC 6.2.1.1). Catalysed by acetyl-CoA synthetase: Pnap_2880.
* Acetyl adenylate <=> Acetyl-CoA. Acetyl adenylate + CoA <=> AMP + Acetyl-CoA (R00236, EC 6.2.1.1). Catalysed by acetyl-CoA synthetase: Pnap_2880.
* Acetaldehyde <=> Acetate. Acetaldehyde + NAD+ + H2O <=> Acetate + NADH + H+ (R00710, EC 1.2.1.3). Catalysed by aldehyde dehydrogenase (NAD+): Pnap_1691; alcohol / (R,R)-butanediol / aldehyde dehydrogenase: Pnap_3852.
* Acetaldehyde <=> Acetate. Acetaldehyde + NADP+ + H2O <=> Acetate + NADPH + H+ (R00711, EC 1.2.1.-). Catalysed by aldehyde dehydrogenase: Pnap_3013.
* alpha-D-Ribose 1,2-cyclic phosphate 5-phosphate <=> D-Ribose 1,5-bisphosphate. alpha-D-Ribose 1,2-cyclic phosphate 5-phosphate + H2O <=> D-Ribose 1,5-bisphosphate (R10205, EC 3.1.4.55). Catalysed by phosphoribosyl 1,2-cyclic phosphate phosphodiesterase: Pnap_2524.
* (S)-Lactate <=> Lactoyl-CoA. Lactoyl-CoA + Propanoate <=> (S)-Lactate + Propanoyl-CoA (R01449, EC 2.8.3.1). Catalysed by propionate CoA-transferase: Pnap_2700.
* Pyruvate <=> (R)-Lactate. (R)-Lactate + 2 Ferricytochrome c <=> Pyruvate + 2 Ferrocytochrome c + 2 H+ (R00197, EC 1.1.2.4). Catalysed by D-lactate dehydrogenase (cytochrome): Pnap_0069.
* Acetyl phosphate <=> Acetate. Acetyl phosphate + H2O <=> Acetate + Orthophosphate (R00317, EC 3.6.1.7). Catalysed by acylphosphatase: Pnap_4846.
* Pyruvate <=> Acetyl-CoA. Pyruvate + CoA + NAD+ <=> Acetyl-CoA + CO2 + NADH + H+ (R00209, EC 1.2.1.104). Catalysed by pyruvate dehydrogenase E1 component: Pnap_1781, Pnap_4757; dihydrolipoyl dehydrogenase: Pnap_1784, Pnap_1858; pyruvate dehydrogenase E2 component (dihydrolipoyllysine-residue acetyltransferase): Pnap_1782.
* Pyruvate <=> L-Cysteine. L-Cysteine + H2O <=> Hydrogen sulfide + Pyruvate + Ammonia (R00782, EC 4.4.1.13). Catalysed by cysteine-S-conjugate beta-lyase: Pnap_1885.
* L-Cystine <=> Thiocysteine. L-Cystine + H2O <=> Pyruvate + Ammonia + Thiocysteine (R02408, EC 4.4.1.13). Catalysed by cysteine-S-conjugate beta-lyase: Pnap_1885.
* Pyruvate <=> D-Alanine. D-Alanine + 2-Oxoglutarate <=> Pyruvate + D-Glutamate (R01148, EC 2.6.1.21). Catalysed by D-alanine transaminase: Pnap_0246.
* D-Alanine <=> D-Alanyl-D-alanine. ATP + 2 D-Alanine <=> ADP + Orthophosphate + D-Alanyl-D-alanine (R01150, EC 6.3.2.4). Catalysed by D-alanine-D-alanine ligase: Pnap_3415.
* Pyruvate <=> D-Alanine. D-Amino acid + Pyruvate <=> 2-Oxo acid + D-Alanine (R01344, EC 2.6.1.21). Catalysed by D-alanine transaminase: Pnap_0246.
* Pyruvate <=> Mercaptopyruvate. Mercaptopyruvate + Thioredoxin <=> Hydrogen sulfide + Pyruvate + Thioredoxin disulfide (R03105, EC 2.8.1.2). Catalysed by thiosulfate/3-mercaptopyruvate sulfurtransferase: Pnap_1496.
* L-Cysteine + [Enzyme]-cysteine <=> [Enzyme]-S-sulfanylcysteine. [Enzyme]-cysteine + L-Cysteine <=> [Enzyme]-S-sulfanylcysteine + L-Alanine (R07460, EC 2.8.1.7). Catalysed by cysteine desulfurase: Pnap_1569, Pnap_1582, Pnap_2290.
* Taurine <=> Sulfoacetaldehyde. Taurine + H2O + 2 Ferricytochrome c <=> Sulfoacetaldehyde + Ammonia + 2 Ferrocytochrome c + 2 H+ (R01685, EC 1.4.2.-). Catalysed by taurine dehydrogenase small subunit: Pnap_4728.
* Phosphoenolpyruvate <=> Pyruvate. Nucleoside triphosphate + Pyruvate <=> NDP + Phosphoenolpyruvate (R02320, EC 2.7.1.40). Catalysed by pyruvate kinase: Pnap_3873.
* Oxaloacetate <=> L-Aspartate. L-Aspartate + H2O + Oxygen <=> Oxaloacetate + Ammonia + Hydrogen peroxide (R00357, EC 1.4.3.16). Catalysed by L-aspartate oxidase: Pnap_0956.
* 2-Oxoglutarate <=> Succinyl-CoA. 2-Oxoglutarate + CoA + NAD+ <=> Succinyl-CoA + CO2 + NADH + H+ (R08549, EC 1.2.1.105). Catalysed by 2-oxoglutarate dehydrogenase E1 component: Pnap_1856; dihydrolipoyl dehydrogenase: Pnap_1784, Pnap_1858; 2-oxoglutarate dehydrogenase E2 component (dihydrolipoamide succinyltransferase): Pnap_1857.
* D-Glutamate <=> D-Glutamine. D-Glutamine + H2O <=> D-Glutamate + Ammonia (R01579, EC 3.5.1.38). Catalysed by glutamin-(asparagin-)ase: Pnap_0442.
* (3S)-Citramalyl-CoA <=> (S)-2-Methylmalate. Succinyl-CoA + (S)-2-Methylmalate <=> Succinate + (3S)-Citramalyl-CoA (R03154, EC 2.8.3.22). Catalysed by itaconate CoA-transferase: Pnap_2141, Pnap_3809.
* 4-Hydroxybutanoic acid <=> Succinate semialdehyde. 4-Hydroxybutanoic acid + NAD+ <=> Succinate semialdehyde + NADH + H+ (R01644, EC 1.1.1.61). Catalysed by 4-hydroxybutyrate dehydrogenase: Pnap_1943.
* 2-Hydroxy-2,4-pentadienoate <=> 2-Hydroxy-6-oxonona-2,4-diene-1,9-dioate. 2-Hydroxy-2,4-pentadienoate + Succinate <=> 2-Hydroxy-6-oxonona-2,4-diene-1,9-dioate + H2O (R02603, EC 3.7.1.14). Catalysed by 2-hydroxy-6-oxonona-2,4-dienedioate hydrolase: Pnap_2687.
* 2-Methylpropanoyl-CoA <=> 2-Methylprop-2-enoyl-CoA. 2-Methylpropanoyl-CoA + Acceptor <=> 2-Methylprop-2-enoyl-CoA + Reduced acceptor (R02661, EC 1.3.8.1, 1.3.8.7). Catalysed by butyryl-CoA dehydrogenase: Pnap_0459; acyl-CoA dehydrogenase: Pnap_1911, Pnap_2142, Pnap_2701.
* 2-Methylprop-2-enoyl-CoA <=> (S)-3-Hydroxyisobutyryl-CoA. 2-Methylprop-2-enoyl-CoA + H2O <=> (S)-3-Hydroxyisobutyryl-CoA (R04224, EC 4.2.1.17). Catalysed by enoyl-CoA hydratase: Pnap_3369.
* (S)-Methylmalonate semialdehyde <=> Propanoyl-CoA. (S)-Methylmalonate semialdehyde + CoA + NAD+ <=> Propanoyl-CoA + CO2 + NADH + H+ (R00935, EC 1.2.1.27). Catalysed by malonate-semialdehyde dehydrogenase (acetylating) / methylmalonate-semialdehyde dehydrogenase: Pnap_3801.
* (S)-Methylmalonate semialdehyde <=> Methylmalonate. (S)-Methylmalonate semialdehyde + NAD+ + H2O <=> Methylmalonate + NADH + H+ (R03869, EC 1.2.1.3). Catalysed by aldehyde dehydrogenase (NAD+): Pnap_1691.
* (S)-Methylmalonate semialdehyde <=> L-3-Aminoisobutanoate. L-Alanine + (S)-Methylmalonate semialdehyde <=> Pyruvate + L-3-Aminoisobutanoate (R04187, EC 2.6.1.18). Catalysed by beta-alanine--pyruvate transaminase: Pnap_4039.
* (S)-Methylmalonate semialdehyde <=> L-3-Aminoisobutanoate. L-3-Aminoisobutanoate + 2-Oxoglutarate <=> (S)-Methylmalonate semialdehyde + L-Glutamate (R04188, EC 2.6.1.22). Catalysed by 4-aminobutyrate aminotransferase / (S)-3-amino-2-methylpropionate transaminase / 5-aminovalerate transaminase: Pnap_2630.
* (9Z,12Z,15Z)-Octadecatrienoic acid <=> Phosphatidylcholine. Phosphatidylcholine + H2O <=> 1-Acyl-sn-glycero-3-phosphocholine + (9Z,12Z,15Z)-Octadecatrienoic acid (R07859, EC 3.1.1.4). Catalysed by phospholipase A1/A2: Pnap_0350.
* (9Z,12Z,15Z)-Octadecatrienoic acid <=> Phosphatidylcholine. Phosphatidylcholine + H2O <=> 2-Acyl-sn-glycero-3-phosphocholine + (9Z,12Z,15Z)-Octadecatrienoic acid (R07860, EC 3.1.1.32). Catalysed by phospholipase A1/A2: Pnap_0350.
* D-Phenylalanine <=> Phenylpyruvate. D-Phenylalanine + H2O + Quinone <=> Phenylpyruvate + Ammonia + Hydroquinone (R01374, EC 1.4.5.1). Catalysed by D-amino-acid dehydrogenase: Pnap_0094, Pnap_1756.
* Phenylpyruvate <=> 2-Hydroxyphenylacetate. Phenylpyruvate + Oxygen <=> 2-Hydroxyphenylacetate + CO2 (R01372, EC 1.13.11.27). Catalysed by 4-hydroxyphenylpyruvate dioxygenase: Pnap_1120, Pnap_1655.
* D-Phenylalanine <=> Phenylpyruvate. D-Phenylalanine + 2-Oxoglutarate <=> Phenylpyruvate + D-Glutamate (R01582, EC 2.6.1.21). Catalysed by D-alanine transaminase: Pnap_0246.
* 2-Phenylacetamide <=> Phenylacetic acid. 2-Phenylacetamide + H2O <=> Phenylacetic acid + Ammonia (R02540, EC 3.5.1.4). Catalysed by amidase: Pnap_4617.
* 2,5-Dihydroxybenzoate <=> Maleylpyruvate. 2,5-Dihydroxybenzoate + Oxygen <=> Maleylpyruvate (R02656, EC 1.13.11.4). Catalysed by gentisate 1,2-dioxygenase: Pnap_2454, Pnap_2476, Pnap_3145.
* Maleylpyruvate <=> 3-Fumarylpyruvate (R03868, EC 5.2.1.4). Catalysed by maleylpyruvate isomerase: Pnap_3147.
* 3-Fumarylpyruvate <=> Fumarate + Pyruvate. 3-Fumarylpyruvate + H2O <=> Fumarate + Pyruvate (R01085, EC 3.7.1.20). Catalysed by fumarylpyruvate hydrolase: Pnap_0842, Pnap_2453, Pnap_2816, Pnap_3146.
* L-Phenylalanine <=> L-Tyrosine. Tetrahydrobiopterin + L-Phenylalanine + Oxygen <=> Dihydrobiopterin + L-Tyrosine + H2O (R01795, EC 1.14.16.1). Catalysed by phenylalanine-4-hydroxylase: Pnap_1117.
* (S)-4-Hydroxymandelate <=> 4-Hydroxyphenylglyoxylate. (S)-4-Hydroxymandelate + Oxygen <=> 4-Hydroxyphenylglyoxylate + Hydrogen peroxide (R06633, EC 1.1.3.46). Catalysed by 4-hydroxymandelate oxidase: Pnap_2560.
* Ferulate <=> Feruloyl-CoA. Ferulate + CoA + ATP <=> Feruloyl-CoA + Products of ATP breakdown (R05744, EC 6.2.1.34). Catalysed by trans-feruloyl-CoA synthase: Pnap_0796.
* Itaconate <=> Itaconyl-CoA. ATP + Itaconate + CoA <=> ADP + Orthophosphate + Itaconyl-CoA (R02404, EC 6.2.1.5). Catalysed by succinyl-CoA synthetase alpha subunit: Pnap_3952; succinyl-CoA synthetase beta subunit: Pnap_3953.
* Itaconate <=> Itaconyl-CoA. Succinyl-CoA + Itaconate <=> Succinate + Itaconyl-CoA (R02407, EC 2.8.3.-). Catalysed by itaconate CoA-transferase: Pnap_2141, Pnap_3809.
* Glycerone phosphate <=> Methylglyoxal. Glycerone phosphate <=> Methylglyoxal + Orthophosphate (R01016, EC 4.2.3.3). Catalysed by methylglyoxal synthase: Pnap_0042.
* D-Fructose 6-phosphate <=> D-Fructose 1,6-bisphosphate. Diphosphate + D-Fructose 6-phosphate <=> Orthophosphate + D-Fructose 1,6-bisphosphate (R00764, EC 2.7.1.90). Catalysed by ATP-dependent phosphofructokinase / diphosphate-dependent phosphofructokinase: Pnap_3557.
* GTP <=> Guanosine 3'-diphosphate 5'-triphosphate. ATP + GTP <=> AMP + Guanosine 3'-diphosphate 5'-triphosphate (R00429, EC 2.7.6.5). Catalysed by GTP pyrophosphokinase: Pnap_2537; GTP diphosphokinase / guanosine-3',5'-bis(diphosphate) 3'-diphosphatase: Pnap_0809.
* Guanosine 3'-diphosphate 5'-triphosphate <=> Guanosine 3',5'-bis(diphosphate). Guanosine 3'-diphosphate 5'-triphosphate + H2O <=> Guanosine 3',5'-bis(diphosphate) + Orthophosphate (R03409, EC 3.6.1.11, 3.6.1.40). Catalysed by exopolyphosphatase / guanosine-5'-triphosphate,3'-diphosphate pyrophosphatase: Pnap_2209.
* Guanosine 3',5'-bis(diphosphate) <=> GDP. Guanosine 3',5'-bis(diphosphate) + H2O <=> GDP + Diphosphate (R00336, EC 3.1.7.2). Catalysed by GTP diphosphokinase / guanosine-3',5'-bis(diphosphate) 3'-diphosphatase: Pnap_0809.
* GDP <=> GTP. GTP + Pyruvate <=> GDP + Phosphoenolpyruvate (R00430, EC 2.7.1.40). Catalysed by pyruvate kinase: Pnap_3873.
* GTP <=> 3',5'-Cyclic GMP. GTP <=> 3',5'-Cyclic GMP + Diphosphate (R00434, EC 4.6.1.1). Catalysed by adenylate cyclase: Pnap_1994.
* Xanthosine 5'-phosphate <=> Xanthosine. Xanthosine 5'-phosphate + H2O <=> Xanthosine + Orthophosphate (R02719, EC 3.1.3.5). Catalysed by 5'-nucleotidase: Pnap_0639; 5'/3'-nucleotidase: Pnap_2579.
* Xanthosine <=> Xanthine. Xanthosine + Orthophosphate <=> Xanthine + alpha-D-Ribose 1-phosphate (R02297, EC 2.4.2.1). Catalysed by purine/pyrimidine-nucleoside phosphorylase: Pnap_1083.
* dGTP <=> dGMP. dGTP + H2O <=> dGMP + Diphosphate (R01855, EC 3.6.1.-). Catalysed by XTP/dITP diphosphohydrolase: Pnap_0815.
* dGTP <=> Deoxyguanosine. dGTP + H2O <=> Deoxyguanosine + Triphosphate (R01856, EC 3.1.5.1). Catalysed by dGTPase: Pnap_0680.
* Deoxyguanosine <=> dGMP. dGMP + H2O <=> Deoxyguanosine + Orthophosphate (R01968, EC 3.1.3.5). Catalysed by 5'-nucleotidase: Pnap_0639; 5'/3'-nucleotidase: Pnap_2579.
* Dihydrofolate <=> Folate. Dihydrofolate + NAD+ <=> Folate + NADH + H+ (R02235, EC 1.5.1.3). Catalysed by dihydrofolate reductase: Pnap_2773.
* Folate <=> Tetrahydrofolate. Tetrahydrofolate + 2 NAD+ <=> Folate + 2 NADH + 2 H+ (R00937, EC 1.5.1.3). Catalysed by dihydrofolate reductase: Pnap_2773.
* Tetrahydrofolate <=> 10-Formyltetrahydrofolate. 10-Formyltetrahydrofolate + H2O <=> Formate + Tetrahydrofolate (R00944, EC 3.5.1.10). Catalysed by formyltetrahydrofolate deformylase: Pnap_0297.
* Folinic acid <=> 5,10-Methenyltetrahydrofolate. ATP + Folinic acid + H+ <=> ADP + Orthophosphate + 5,10-Methenyltetrahydrofolate (R02301, EC 6.3.3.2). Catalysed by 5-formyltetrahydrofolate cyclo-ligase: Pnap_0528.
* Tetrahydrofolate <=> 10-Formyltetrahydrofolate. L-Methionyl-tRNA + 10-Formyltetrahydrofolate <=> Tetrahydrofolate + N-Formylmethionyl-tRNA (R03940, EC 2.1.2.9). Catalysed by methionyl-tRNA formyltransferase: Pnap_3877.
* Tetrahydrofolate <=> 5,10-Methenyltetrahydrofolate. 5'-Phosphoribosylglycinamide + 5,10-Methenyltetrahydrofolate + H2O <=> 5'-Phosphoribosyl-N-formylglycinamide + Tetrahydrofolate (R04326, EC 2.1.2.2). Catalysed by phosphoribosylglycinamide formyltransferase 1: Pnap_3222.
* Folate <=> Tetrahydrofolate. Tetrahydrofolate + 2 NADP+ <=> Folate + 2 NADPH + 2 H+ (R00940, EC 1.5.1.3). Catalysed by dihydrofolate reductase: Pnap_2773.
* Dihydrofolate <=> Folate. Dihydrofolate + NADP+ <=> Folate + NADPH + H+ (R02236, EC 1.5.1.3). Catalysed by dihydrofolate reductase: Pnap_2773.
* L-Methionine <=> Methanethiol. O-Acetyl-L-homoserine + Methanethiol <=> L-Methionine + Acetate (R00651, EC 2.5.1.49). Catalysed by O-acetylhomoserine (thiol)-lyase: Pnap_0219, Pnap_2758.
* Thiosulfate <=> Sulfite. Thiosulfate + Cyanide ion <=> Sulfite + Thiocyanate (R01931, EC 2.8.1.1). Catalysed by thiosulfate/3-mercaptopyruvate sulfurtransferase: Pnap_1496; thiosulfate sulfurtransferase: Pnap_2832.
* Sulfite <=> Sulfate. Sulfite + H2O + 2 Ferricytochrome c <=> Sulfate + 2 Ferrocytochrome c + 2 H+ (R00528, EC 1.8.2.1). Catalysed by sulfite dehydrogenase (cytochrome) subunit A: Pnap_2692.
* P1,P4-Bis(5'-adenosyl)tetraphosphate <=> ADP. P1,P4-Bis(5'-adenosyl)tetraphosphate + H2O <=> 2 ADP (R00125, EC 3.6.1.41). Catalysed by bis(5'-nucleosyl)-tetraphosphatase (symmetrical): Pnap_3200.
* AMP <=> Adenine. AMP + H2O <=> Adenine + D-Ribose 5-phosphate (R00182, EC 3.2.2.4). Catalysed by AMP nucleosidase: Pnap_3545.
* AMP <=> Adenosine. ATP + Adenosine <=> ADP + AMP (R00185, EC 2.7.1.20). Catalysed by adenosine kinase: Pnap_3388.
* Adenosine <=> Adenine. Adenosine + Orthophosphate <=> Adenine + alpha-D-Ribose 1-phosphate (R01561, EC 2.4.2.1). Catalysed by purine-nucleoside/S-methyl-5'-thioadenosine phosphorylase / adenosine deaminase: Pnap_2806; purine/pyrimidine-nucleoside phosphorylase: Pnap_1083.
* ATP <=> 3',5'-Cyclic AMP. ATP <=> 3',5'-Cyclic AMP + Diphosphate (R00089, EC 4.6.1.1). Catalysed by adenylate cyclase: Pnap_1994.
* dATP <=> dADP. dATP + Pyruvate <=> dADP + Phosphoenolpyruvate (R01138, EC 2.7.1.40). Catalysed by pyruvate kinase: Pnap_3873.
* dADP <=> dAMP. ATP + dAMP <=> ADP + dADP (R01547, EC 2.7.4.3). Catalysed by adenylate kinase: Pnap_1920.
* dAMP <=> Deoxyadenosine. dAMP + H2O <=> Deoxyadenosine + Orthophosphate (R02088, EC 3.1.3.5). Catalysed by 5'-nucleotidase: Pnap_0639; 5'/3'-nucleotidase: Pnap_2579.
* Dimethyl sulfone <=> Methanesulfonic acid. Dimethyl sulfone + 2 Reduced FMN + 2 Oxygen <=> Methanesulfonic acid + Formaldehyde + 2 FMN + 2 H2O (R10203, EC 1.14.14.35). Catalysed by dimethylsulfone monooxygenase: Pnap_0547.
* Methanesulfonic acid <=> Sulfite. Methanesulfonic acid + NADH + H+ + Oxygen <=> Formaldehyde + NAD+ + Sulfite + H2O (R09513, EC 1.14.13.111). Catalysed by toluene monooxygenase system ferredoxin subunit: Pnap_2045.
* Methanesulfonic acid <=> Sulfite. Methanesulfonic acid + Reduced FMN + Oxygen <=> FMN + Sulfite + H2O + Formaldehyde (R10206, EC 1.14.14.34, 1.14.14.5). Catalysed by FMN reductase: Pnap_0558, Pnap_2421; alkanesulfonate monooxygenase: Pnap_0560, Pnap_2418.
* Cob(I)yrinate a,c diamide <=> Adenosyl cobyrinate a,c diamide. Cob(I)yrinate a,c diamide + ATP <=> Adenosyl cobyrinate a,c diamide + Triphosphate (R05220, EC 2.5.1.17). Catalysed by cob(I)alamin adenosyltransferase: Pnap_0070; cob(I)alamin adenosyltransferase: Pnap_2150.
* Hypoxanthine <=> Adenine. Adenine + H2O <=> Hypoxanthine + Ammonia (R01244, EC 3.5.4.2). Catalysed by adenine deaminase: Pnap_1040.
* IMP <=> GMP. IMP + Ammonia + NADP+ <=> GMP + NADPH + H+ (R01134, EC 1.7.1.7). Catalysed by GMP reductase: Pnap_1472.
* Dimethylallyl diphosphate <=> tRNA containing 6-isopentenyladenosine. Dimethylallyl diphosphate + tRNA adenine <=> Diphosphate + tRNA containing 6-isopentenyladenosine (R01122, EC 2.5.1.75). Catalysed by tRNA dimethylallyltransferase: Pnap_1155.
* 3-Methyl-2-oxobutanoic acid <=> L-Valine. L-Valine + Pyruvate <=> 3-Methyl-2-oxobutanoic acid + L-Alanine (R01215, EC 2.6.1.66). Catalysed by alanine-synthesizing transaminase: Pnap_2232.
* D-Fructose <=> D-Fructose 6-phosphate. ATP + D-Fructose <=> ADP + D-Fructose 6-phosphate (R00760, EC 2.7.1.4). Catalysed by fructokinase: Pnap_2601.
* D-Fructose 1-phosphate <=> Glycerone phosphate. D-Fructose 1-phosphate <=> Glycerone phosphate + D-Glyceraldehyde (R02568, EC 4.1.2.13). Catalysed by fructose-bisphosphate aldolase, class II: Pnap_1988, Pnap_3869.
* D-Mannose <=> D-Mannose 6-phosphate. Protein N(pi)-phospho-L-histidine + D-Mannose <=> Protein histidine + D-Mannose 6-phosphate (R02630, EC 2.7.1.191). Catalysed by mannose PTS system EIIA component: Pnap_0237.
* beta-D-Glucose <=> beta-D-Glucose 6-phosphate. ATP + beta-D-Glucose <=> ADP + beta-D-Glucose 6-phosphate (R01600, EC 2.7.1.2). Catalysed by glucokinase: Pnap_3695.
* CTP <=> CMP. CTP + H2O <=> CMP + Diphosphate (R00515, EC 3.6.1.-). Catalysed by nucleoside triphosphate pyrophosphatase: Pnap_1734.
* CMP <=> Cytidine. CMP + H2O <=> Cytidine + Orthophosphate (R00511, EC 3.1.3.5). Catalysed by 5'-nucleotidase: Pnap_0639; 5'/3'-nucleotidase: Pnap_2579.
* Uracil <=> Cytosine. Cytosine + H2O <=> Uracil + Ammonia (R00974, EC 3.5.4.1). Catalysed by cytosine/creatinine deaminase: Pnap_4007.
* Cytidine <=> Cytosine. Cytidine + Orthophosphate <=> Cytosine + alpha-D-Ribose 1-phosphate (R02296, EC 2.4.2.2). Catalysed by purine/pyrimidine-nucleoside phosphorylase: Pnap_1083.
* dCTP <=> dUTP. dCTP + H2O <=> dUTP + Ammonia (R02325, EC 3.5.4.13). Catalysed by dCTP deaminase: Pnap_1049.
* dUDP <=> dUMP. ATP + dUMP <=> ADP + dUDP (R02098, EC 2.7.4.9). Catalysed by dTMP kinase: Pnap_1948.
* D-Lysine <=> 6-Amino-2-oxohexanoate. D-Lysine + 2-Oxo acid <=> 6-Amino-2-oxohexanoate + D-Amino acid (R02851, EC 2.6.1.21). Catalysed by D-alanine transaminase: Pnap_0246.
* D-Serine <=> Pyruvate. D-Serine <=> Pyruvate + Ammonia (R00221, EC 4.3.1.18). Catalysed by D-serine dehydratase: Pnap_4614.
* L-Serine <=> 5,10-Methylenetetrahydromethanopterin. L-Serine + 5,6,7,8-Tetrahydromethanopterin <=> 5,10-Methylenetetrahydromethanopterin + Glycine + H2O (R09099, EC 2.1.2.1). Catalysed by glycine hydroxymethyltransferase: Pnap_2907.
* D-Glycerate <=> 2-Hydroxy-3-oxopropanoate. D-Glycerate + NAD+ <=> 2-Hydroxy-3-oxopropanoate + NADH + H+ (R01745, EC 1.1.1.60). Catalysed by 2-hydroxy-3-oxopropionate reductase: Pnap_1600.
* D-Glycerate <=> 2-Hydroxy-3-oxopropanoate. D-Glycerate + NADP+ <=> 2-Hydroxy-3-oxopropanoate + NADPH + H+ (R01747, EC 1.1.1.60). Catalysed by 2-hydroxy-3-oxopropionate reductase: Pnap_1600.
* N-Acetyl-D-glucosamine <=> N-Acetyl-alpha-D-glucosamine 1-phosphate. N-Acetyl-D-glucosamine + ATP <=> N-Acetyl-alpha-D-glucosamine 1-phosphate + ADP (R08968, EC 2.7.1.162, 2.7.1.-). Catalysed by N-acetylmuramate 1-kinase: Pnap_4077.
* Chitobiose <=> N-Acetyl-D-glucosamine. Chitobiose + H2O <=> 2 N-Acetyl-D-glucosamine (R00022, EC 3.2.1.52). Catalysed by beta-N-acetylhexosaminidase: Pnap_3056.
* Uroporphyrinogen I <=> Coproporphyrinogen I. Uroporphyrinogen I <=> Coproporphyrinogen I + 4 CO2 (R04972, EC 4.1.1.37). Catalysed by uroporphyrinogen decarboxylase: Pnap_0363.
* Heme <=> Heme O. Heme + H2O + trans,trans-Farnesyl diphosphate <=> Heme O + Diphosphate (R07411, EC 2.5.1.141). Catalysed by heme o synthase: Pnap_0887.
* Heme O <=> Heme A. Heme O + H2O + 2 Acceptor <=> Heme A + 2 Reduced acceptor (R07412, EC 1.17.99.9). Catalysed by heme a synthase: Pnap_0886.
* Hydroxyproline <=> L-1-Pyrroline-3-hydroxy-5-carboxylate. Hydroxyproline + NAD+ <=> L-1-Pyrroline-3-hydroxy-5-carboxylate + NADH + H+ (R03291, EC 1.5.1.2). Catalysed by pyrroline-5-carboxylate reductase: Pnap_0327.
* Hydroxyproline <=> L-1-Pyrroline-3-hydroxy-5-carboxylate. Hydroxyproline + NADP+ <=> L-1-Pyrroline-3-hydroxy-5-carboxylate + NADPH + H+ (R03293, EC 1.5.1.2). Catalysed by pyrroline-5-carboxylate reductase: Pnap_0327.
* alpha-D-Ribose 1-phosphate <=> D-Ribose 5-phosphate (R01057, EC 5.4.2.2). Catalysed by phosphoglucomutase: Pnap_4496.
* UMP <=> UTP. UTP + H2O <=> UMP + Diphosphate (R00662, EC 3.6.1.-). Catalysed by nucleoside triphosphate pyrophosphatase: Pnap_1734; UTP pyrophosphatase: Pnap_3055.
* UMP <=> Uridine. UMP + H2O <=> Uridine + Orthophosphate (R00963, EC 3.1.3.5). Catalysed by 5'-nucleotidase: Pnap_0639; 5'/3'-nucleotidase: Pnap_2579.
* UMP <=> Uracil. UMP + Diphosphate <=> Uracil + 5-Phospho-alpha-D-ribose 1-diphosphate (R00966, EC 2.4.2.9). Catalysed by uracil phosphoribosyltransferase: Pnap_1726; pyrimidine operon attenuation protein / uracil phosphoribosyltransferase: Pnap_3346.
* Riboflavin <=> FMN. FMN + H2O <=> Riboflavin + Orthophosphate (R00548, EC 3.1.3.102). Catalysed by FMN hydrolase / 5-amino-6-(5-phospho-D-ribitylamino)uracil phosphatase: Pnap_2972.
* Thiamin diphosphate <=> Thiamin monophosphate. Thiamin diphosphate + H2O <=> Thiamin monophosphate + Orthophosphate (R00615, EC 3.6.1.-). Catalysed by ribosome biogenesis GTPase / thiamine phosphate phosphatase: Pnap_1467.
* Thiamin diphosphate <=> Thiamin triphosphate. Thiamin diphosphate + ADP <=> Thiamin triphosphate + AMP (R11319, EC 2.7.4.3). Catalysed by adenylate kinase: Pnap_1920.
* Inositol 1-phosphate <=> myo-Inositol. Inositol 1-phosphate + H2O <=> myo-Inositol + Orthophosphate (R01185, EC 3.1.3.25). Catalysed by myo-inositol-1(or 4)-monophosphatase: Pnap_1380.
* Menaquinone <=> Menaquinol. Menaquinone + H+ + NADH <=> Menaquinol + NAD+ (R02964, EC 1.6.5.2). Catalysed by NAD(P)H dehydrogenase (quinone): Pnap_2929; NAD(P)H dehydrogenase (quinone): Pnap_0622.
* 4-Hydroxybenzoate <=> 4-Hydroxybenzaldehyde. 4-Hydroxybenzaldehyde + NAD+ + H2O <=> 4-Hydroxybenzoate + NADH + H+ (R01293, EC 1.2.1.28). Catalysed by benzaldehyde dehydrogenase (NAD): Pnap_0610, Pnap_1022, Pnap_3835.
* 4-Hydroxybenzaldehyde <=> 4-Cresol. 4-Cresol + 4 Oxidized azurin + H2O <=> 4-Hydroxybenzaldehyde + 4 Reduced azurin + 4 H+ (R02675, EC 1.17.9.1). Catalysed by 4-cresol dehydrogenase (hydroxylating) flavoprotein subunit: Pnap_3838.
* 3,4-Dihydroxybenzoate <=> 4-Carboxy-2-hydroxymuconate semialdehyde. 3,4-Dihydroxybenzoate + Oxygen <=> 4-Carboxy-2-hydroxymuconate semialdehyde (R01632, EC 1.13.11.8). Catalysed by protocatechuate 4,5-dioxygenase, alpha chain: Pnap_2028, Pnap_2734; protocatechuate 4,5-dioxygenase, beta chain: Pnap_2027, Pnap_2733.
* 4-Hydroxybenzoate <=> 3,4-Dihydroxybenzoate. 4-Hydroxybenzoate + Oxygen + NADPH + H+ <=> 3,4-Dihydroxybenzoate + NADP+ + H2O (R01298, EC 1.14.13.2). Catalysed by p-hydroxybenzoate 3-monooxygenase: Pnap_1901.
* 2-Polyprenyl-6-methoxy-1,4-benzoquinone <=> 2-Polyprenyl-3-methyl-6-methoxy-1,4-benzoquinone. 2-Polyprenyl-6-methoxy-1,4-benzoquinone + S-Adenosyl-L-methionine <=> 2-Polyprenyl-3-methyl-6-methoxy-1,4-benzoquinone + S-Adenosyl-L-homocysteine (R08774). Catalysed by demethylmenaquinone methyltransferase / 2-methoxy-6-polyprenyl-1,4-benzoquinol methylase: Pnap_0781.
* 2-Polyprenyl-3-methyl-6-methoxy-1,4-benzoquinone <=> 2-Polyprenyl-3-methyl-5-hydroxy-6-methoxy-1,4-benzoquinone. 2-Polyprenyl-3-methyl-6-methoxy-1,4-benzoquinone + Reduced acceptor + Oxygen <=> 2-Polyprenyl-3-methyl-5-hydroxy-6-methoxy-1,4-benzoquinone + Acceptor + H2O (R08775, EC 1.14.13.-). Catalysed by 3-demethoxyubiquinol 3-hydroxylase: Pnap_0646.
* Links Ubiquinol and Ubiquinone. 2 Ubiquinol + Oxygen + 4 H+ <=> 2 Ubiquinone + 2 H2O + 4 H+ (R11325, EC 7.1.1.7). Catalysed by cytochrome bd ubiquinol oxidase subunit I: Pnap_0494; cytochrome bd ubiquinol oxidase subunit II: Pnap_0495.
* meso-2,6-Diaminoheptanedioate <=> UDP-N-acetylmuramoyl-L-alanyl-gamma-D-glutamyl-meso-2,6-diaminopimelate. ATP + UDP-N-acetylmuramoyl-L-alanyl-D-glutamate + meso-2,6-Diaminoheptanedioate <=> ADP + Orthophosphate + UDP-N-acetylmuramoyl-L-alanyl-gamma-D-glutamyl-meso-2,6-diaminopimelate (R02788, EC 6.3.2.13). Catalysed by UDP-N-acetylmuramoyl-L-alanyl-D-glutamate--2,6-diaminopimelate ligase: Pnap_3422.
